Galactose metabolism in Homo sapiens
Subsystem of blankName (saracardoso/Metabolic_Models), a genome-scale metabolic model of Homo sapiens. It holds 21 reactions and 29 genes.

1. MAR04130, EC 2.7.1.6
   ATP + galactose → ADP + alpha-D-galactose-1-phosphate + H+  (cytosol)
   Genes: GALK1 or GALK2 Closed in the default model.

2. MAR04131, EC 2.7.7.12
   glucose-1-phosphate + UDP-galactose ⇌ alpha-D-galactose-1-phosphate + UDP-glucose  (cytosol)
   Genes: GALT

3. MAR08767, EC 2.7.7.12
   alpha-D-galactose-1-phosphate + H+ + UTP → PPi + UDP-galactose  (cytosol)
   Genes: GALT

4. MAR04128, EC 5.1.3.2
   UDP-galactose ⇌ UDP-glucose  (cytosol)
   Genes: GALE
   Evidence: PMID 191453, 845161

5. MAR04132, EC 2.7.7.12
   galactose-1-phosphate + UDP-glucose → glucose-1-phosphate + UDP-galactose  (cytosol)
   Genes: GALT
   Evidence: PMID 10993714

6. MAR03944, EC 2.7.7.9
   glucose-1-phosphate + H+ + UTP → PPi + UDP-glucose  (cytosol)
   Genes: UGP2
   Evidence: PMID 223665, 4433565, 4436332, 6318818, 6320876, 8612650

7. MAR04303, EC 3.2.1.10, 3.2.1.20, 3.2.1.48
   H2O + sucrose → fructose + glucose  (extracellular)
   Genes: SI or GAA or GANC or MGAM
   Evidence: PMID 12055199

8. MAR04832, EC 3.2.1.23
   3-keto-beta-D-galactose + glucose → 3-ketolactose + H2O  (extracellular)
   Genes: LCT and GLB1L and GLB1 and TMPPE
   Evidence: PMID 3109378 Closed in the default model.

9. MAR04831, EC 1.1.99.13
   lactose + NAD+ ⇌ 3-ketolactose + H+ + NADH  (extracellular)

10. MAR04414, EC 2.7.1.6
   ATP + galactose → ADP + galactose-1-phosphate + H+  (cytosol)
   Genes: GALK1 or GALK2 or FAM227B
   Evidence: PMID 8908517

11. MAR04415, EC 3.2.1.23, 3.2.1.108
   H2O + lactose → galactose + glucose  (extracellular)
   Genes: LCT and GLB1L and GLB1 and TMPPE
   Evidence: PMID 6786877 Closed in the default model.

12. MAR04416, EC 3.2.1.22, 3.2.1.23
   galactosylglycerol + H2O → galactose + glycerol  (extracellular)
   Genes: GLA or GLB1 or RPL36A
   Evidence: PMID 3569296

13. MAR07674, EC 2.4.1.22
   glucose + UDP-galactose → H+ + lactose + UDP  (Golgi apparatus)
   Genes: B4GALT1 or B4GALT2 or LALBA Closed in the default model.

14. MAR08761, EC 2.7.1.3
   ATP + D-tagatose → ADP + D-tagatose-6-phosphate + H+  (cytosol)
   Genes: KHK

15. MAR04775, EC 2.7.1.11
   D-tagatose-6-phosphate + ITP → H+ + IDP + tagatose-1,6-bisphosphate  (cytosol)
   Genes: PFKP or PFKL or PFKM
   Evidence: PMID 131802, 1810251 Closed in the default model.

16. MAR04774, EC 2.7.1.11
   CDP + H+ + tagatose-1,6-bisphosphate → CTP + D-tagatose-6-phosphate  (cytosol)
   Genes: PFKP or PFKL or PFKM
   Evidence: PMID 131802, 1810251, 193556, 2987258, 6091737 Closed in the default model.

17. MAR08762, EC 4.1.2.13
   D-tagatose-6-phosphate ⇌ DHAP + glyceraldehyde  (cytosol)
   Genes: ALDOC or ALDOB or ALDOA or LOC112694756

18. D-Tagatose 1-Phosphate D-Glyceraldehyde-3-Phosphate-Lyase, EC 4.1.2.13
   D-Tagatose 1-Phosphate ⇌ DHAP + glyceraldehyde  (cytosol)
   Genes: ALDOB
   Evidence: PMID 2996495, 6284103, 6298387

19. MAR08764, EC 3.2.1.108
   H2O + lactose → galactose + glucose  (lysosome)
   Genes: LCT Closed in the default model.

20. MAR08766, EC 1.1.1.21
   galactose + H+ + NADPH ⇌ galactitol + NADP+  (cytosol)
   Genes: AKR1B1 or AKR1B10

21. Ketohexokinase (D-Tagatose), EC 2.7.1.3
   ATP + D-tagatose → ADP + H+ + D-Tagatose 1-Phosphate  (cytosol)
   Genes: KHK
   Evidence: PMID 2996495, 6284103, 6298387